L-arginine biosynthesis II (acetyl cycle) in an organism or community that the file does not name
Subsystem of output_orthofinder_from_HS (PaulineGHG/aucomana), a genome-scale metabolic model of an organism or community that the file does not name. It holds 8 reactions and 10 genes.

- 2-oxoglutarate + N-acetyl-L-ornithine <-> L-glutamate + N-acetyl-L-glutamate 5-semialdehyde in the cytosol. acetylornithine/succinyldiaminopimelate aminotransferase, encoded by ECIAI1_3498.
- N-acetyl-L-glutamate 5-semialdehyde + NADP+ + phosphate <-> H+ + N-acetylglutamyl-phosphate + NADPH in the cytosol. N-acetyl-gamma-glutamyl-phosphate reductase, encoded by ECIAI1_4166.
- N-acetyl-L-glutamate + ATP <-> N-acetylglutamyl-phosphate + ADP in the cytosol. acetylglutamate kinase, encoded by ECIAI1_4167.
- L-glutamate + acetyl-CoA <-> H+ + N-acetyl-L-glutamate + CoA in the cytosol. amino-acid N-acetyltransferase, encoded by ECIAI1_2926.
- 2 ATP + hydrogencarbonate + L-glutamine + H2O -> L-glutamate + carbamoyl phosphate + 2 ADP + phosphate + 2 H+ in the cytosol. carbamoyl-phosphate synthase, encoded by (ECIAI1_0033) or (ECIAI1_0034).
- L-ornithine + carbamoyl phosphate <-> H+ + L-citrulline + phosphate in the cytosol. ornithine carbamoyltransferase, encoded by ECIAI1_4485.
- L-aspartate + ATP + L-citrulline -> H+ + L-arginino-succinate + diphosphate + AMP in the cytosol. argininosuccinate synthase, encoded by ECIAI1_3321.
- L-arginino-succinate <-> fumarate + L-arginine in the cytosol. argininosuccinate lyase, encoded by (ECIAI1_4249) or (ECIAI1_4168).